Clostridioides_4 (cgj-tang/MAMBO_MCMC_run): Benzoate degradation
Organism: Clostridioides difficile BI1
4 reactions and 3 genes.
The model file names no subsystems; reactions are grouped by the subsystem or pathway that their identifiers have in BiGG, VMH, KEGG or MetaCyc, so a group may be only a fragment of its pathway.

1. (S)-3-Hydroxybutanoyl-CoA:NADP+ oxidoreductase, EC 1.1.1.157
   NADP + (S)-3-Hydroxybutyryl-CoA ⇌ NADPH + H+ + Acetoacetyl-CoA  (cytosol_0)
   Genes: (fig|699034.5.peg.986) or (fig|699034.5.peg.986)

2. rxn11610, EC 3.7.1.-
   H2O + 4-Carboxy-2-hydroxymuconate semialdehyde ⇌ Formate + H+ + 4-Methylene-2-oxoglutarate  (cytosol_0)
   Genes: fig|699034.5.peg.3420

3. rxn03873, EC 3.7.1.-, 3.7.1.21
   2 H2O + 6-Ketoxycyclohex-1-ene-1-carboxyl-CoA ⇌ H+ + 3-Hydroxypimelyl-CoA  (cytosol_0)
   Genes: fig|699034.5.peg.3420

4. 4-Carboxymethylbut-3-en-4-olide enol-lactonohydrolase, EC 3.1.1.24
   H2O + 3-oxoadipate-enol-lactone → H+ + 3-Oxoadipate  (cytosol_0)
   Genes: fig|699034.5.peg.608